One subsystem of lane122s000542_bin.1.s (franciscozorrilla/soil_auxo), a genome-scale metabolic model of an organism or community that the file does not name: 4 reactions and 2 genes.
The model file names no subsystems; reactions are grouped by the subsystem or pathway that their identifiers have in BiGG, VMH, KEGG or MetaCyc, so a group may be only a fragment of its pathway.

1. Alpha-glucuronidase, de-branching xylan
   H2O + Xylan (4 backbone units, 1 glcur side chain) ⇌ D-Glucuronate + Xylotetraose  (cytosol)

2. Exo-xylosidase
   3 H2O + Xylotetraose ⇌ 4 D-Xylose  (cytosol)
   Genes: NODE_3_length_309738_cov_197_104995_96 or NODE_4_length_302355_cov_185_326345_203

3. Exo-xylosidase
   2 H2O + Xylotriose ⇌ 3 D-Xylose  (cytosol)
   Genes: NODE_3_length_309738_cov_197_104995_96 or NODE_4_length_302355_cov_185_326345_203

4. Exo-xylosidase
   H2O + Xylobiose ⇌ 2 D-Xylose  (cytosol)
   Genes: NODE_3_length_309738_cov_197_104995_96 or NODE_4_length_302355_cov_185_326345_203

Subsystem: Xylan Metabolism